Galactose metabolism in Enterococcus faecium UAA1433
Subsystem of AGORA2 Enterococcus faecium UAA1433, a genome-scale metabolic model of Enterococcus faecium UAA1433, version 2.01. It holds 10 reactions and 10 genes.

- H2O + Lactose 6-phosphate ⇌ 6-Phospho-D-galactose + D-glucose in the cytosol. 6-phospho-beta-galactosidase (EC 3.2.1.85), no gene assigned.
- H2O + Lactose 6-phosphate ⇌ 6-Phospho-D-galactose + beta D-glucose in the cytosol. 6-phospho-beta-galactosidase (EC 3.2.1.85), encoded by UA5_RS00235.
- 6-Phospho-D-galactose ⇌ D-Tagatose 6-phosphate in the cytosol. galactose-6-phosphate isomerase (EC 5.3.1.26), no gene assigned.
- H2O + Lactose → D-Galactose + D-glucose in the cytosol. b-galactosidase (EC 3.2.1.23), encoded by UA5_RS12335 or UA5_RS12340.
- ATP + D-Galactose → ADP + D-galactopyranose 1-phosphate + H+ in the cytosol. Galactokinase (EC 2.7.1.6), encoded by UA5_RS08900.
- D-galactopyranose 1-phosphate + H+ + UTP ⇌ Diphosphate + UDP-D-galactose(2-) in the cytosol. Galactose-1-Phosphate Uridylyltransferase (EC 2.7.7.10, 2.7.7.64), encoded by UA5_RS11805.
- UDPglucose ⇌ UDP-D-galactose(2-) in the cytosol. UDPglucose 4-Epimerase (EC 5.1.3.2), encoded by UA5_RS11800 or UA5_RS10880.
- D-galactopyranose 1-phosphate + UDPglucose ⇌ D-Glucose 1-phosphate + UDP-D-galactose(2-) in the cytosol. UDPglucose-Hexose-1-Phosphate Uridylyltransferase (EC 2.7.7.12), no gene assigned.
- D-Glucose 1-phosphate + H+ + UTP ⇌ Diphosphate + UDPglucose in the cytosol. UTP-Glucose-1-Phosphate Uridylyltransferase (EC 2.7.7.9), encoded by UA5_RS07575 or UA5_RS02815.
- D-Tagatose 1,6-biphosphate ⇌ Dihydroxyacetone phosphate + Glyceraldehyde 3-phosphate in the cytosol. Tagatose-bisphosphate aldolase (EC 4.1.2.40), encoded by UA5_RS04550.

Genes: UA5_RS00235, UA5_RS08900, UA5_RS11805, UA5_RS07575, UA5_RS02815, UA5_RS12335, UA5_RS12340, UA5_RS04550, UA5_RS11800, UA5_RS10880